Pathway: Metabolic pathways - Mycobacterium tuberculosis variant microti (part 2 of 8)
KEGG pathway mmic01100
Organism: Mycobacterium tuberculosis variant microti (Prokaryotes > Bacteria > Actinomycetota > Mycobacterium)
Genes are placed on KEGG's reference pathway by orthology. The organism may not use every step.

[De novo purine biosynthesis, PRPP + glutamine => IMP (module M00048, complete in this genome)]
4. 5'-Phosphoribosyl-N-formylglycinamide <=> 2-(Formamido)-N1-(5'-phosphoribosyl)acetamidine. ATP + 5'-Phosphoribosyl-N-formylglycinamide + L-Glutamine + H2O <=> ADP + Orthophosphate + 2-(Formamido)-N1-(5'-phosphoribosyl)acetamidine + L-Glutamate (R04463, EC 6.3.5.3). Catalysed by phosphoribosylformylglycinamidine synthase subunit PurS: RN08_0880; phosphoribosylformylglycinamidine synthase subunit PurQ / glutaminase: RN08_0881; phosphoribosylformylglycinamidine synthase subunit PurL: RN08_0894, RN08_0895.
5. 2-(Formamido)-N1-(5'-phosphoribosyl)acetamidine <=> Aminoimidazole ribotide. ATP + 2-(Formamido)-N1-(5'-phosphoribosyl)acetamidine <=> ADP + Orthophosphate + Aminoimidazole ribotide (R04208, EC 6.3.3.1). Catalysed by phosphoribosylformylglycinamidine cyclo-ligase: RN08_0902.
6. Aminoimidazole ribotide <=> 5-Carboxyamino-1-(5-phospho-D-ribosyl)imidazole. ATP + Aminoimidazole ribotide + HCO3- <=> ADP + Orthophosphate + 5-Carboxyamino-1-(5-phospho-D-ribosyl)imidazole (R07404, EC 6.3.4.18). Catalysed by 5-(carboxyamino)imidazole ribonucleotide synthase: RN08_3615.
7. 5-Carboxyamino-1-(5-phospho-D-ribosyl)imidazole <=> 1-(5-Phospho-D-ribosyl)-5-amino-4-imidazolecarboxylate (R07405, EC 5.4.99.18). Catalysed by 5-(carboxyamino)imidazole ribonucleotide mutase: RN08_3613, RN08_3614.
8. 1-(5-Phospho-D-ribosyl)-5-amino-4-imidazolecarboxylate <=> 1-(5'-Phosphoribosyl)-5-amino-4-(N-succinocarboxamide)-imidazole. ATP + 1-(5-Phospho-D-ribosyl)-5-amino-4-imidazolecarboxylate + L-Aspartate <=> ADP + Orthophosphate + 1-(5'-Phosphoribosyl)-5-amino-4-(N-succinocarboxamide)-imidazole (R04591, EC 6.3.2.6). Catalysed by phosphoribosylaminoimidazole-succinocarboxamide synthase: RN08_0870.
9. 1-(5'-Phosphoribosyl)-5-amino-4-(N-succinocarboxamide)-imidazole <=> 1-(5'-Phosphoribosyl)-5-amino-4-imidazolecarboxamide. 1-(5'-Phosphoribosyl)-5-amino-4-(N-succinocarboxamide)-imidazole <=> Fumarate + 1-(5'-Phosphoribosyl)-5-amino-4-imidazolecarboxamide (R04559, EC 4.3.2.2). Catalysed by adenylosuccinate lyase: RN08_0867.
10. 1-(5'-Phosphoribosyl)-5-amino-4-imidazolecarboxamide <=> 1-(5'-Phosphoribosyl)-5-formamido-4-imidazolecarboxamide. 10-Formyltetrahydrofolate + 1-(5'-Phosphoribosyl)-5-amino-4-imidazolecarboxamide <=> Tetrahydrofolate + 1-(5'-Phosphoribosyl)-5-formamido-4-imidazolecarboxamide (R04560, EC 2.1.2.3). Catalysed by phosphoribosylaminoimidazolecarboxamide formyltransferase / IMP cyclohydrolase: RN08_1063.
11. 1-(5'-Phosphoribosyl)-5-formamido-4-imidazolecarboxamide <=> IMP. IMP + H2O <=> 1-(5'-Phosphoribosyl)-5-formamido-4-imidazolecarboxamide (R01127, EC 3.5.4.10). Catalysed by phosphoribosylaminoimidazolecarboxamide formyltransferase / IMP cyclohydrolase: RN08_1063.

[Pentose phosphate pathway (Pentose phosphate cycle) (module M00004, complete in this genome)]
1. beta-D-Glucose 6-phosphate <=> D-Glucono-1,5-lactone 6-phosphate. beta-D-Glucose 6-phosphate + NADP+ <=> D-Glucono-1,5-lactone 6-phosphate + NADPH + H+ (R02736, EC 1.1.1.363, 1.1.1.49). Catalysed by glucose-6-phosphate 1-dehydrogenase: RN08_1259, RN08_1618. Alternatively: beta-D-Glucose 6-phosphate + NAD+ <=> D-Glucono-1,5-lactone 6-phosphate + NADH + H+ (R10907, EC 1.1.1.363). Catalysed by glucose-6-phosphate 1-dehydrogenase: RN08_1259, RN08_1618.
2. D-Glucono-1,5-lactone 6-phosphate <=> 6-Phospho-D-gluconate. D-Glucono-1,5-lactone 6-phosphate + H2O <=> 6-Phospho-D-gluconate (R02035, EC 3.1.1.31). Catalysed by 6-phosphogluconolactonase: RN08_1616.
3. 6-Phospho-D-gluconate <=> D-Ribulose 5-phosphate. 6-Phospho-D-gluconate + NADP+ <=> D-Ribulose 5-phosphate + CO2 + NADPH + H+ (R01528, EC 1.1.1.44). Catalysed by 6-phosphogluconate dehydrogenase: RN08_1260, RN08_2049. Alternatively: 6-Phospho-D-gluconate + NAD+ <=> D-Ribulose 5-phosphate + CO2 + NADH + H+ (R10221, EC 1.1.1.343). Catalysed by 6-phosphogluconate dehydrogenase: RN08_1260, RN08_2049.
4. D-Ribulose 5-phosphate <=> D-Xylulose 5-phosphate (R01529, EC 5.1.3.1). Catalysed by ribulose-phosphate 3-epimerase: RN08_1574, RN08_1575.
5. From the product of step 3: D-Ribulose 5-phosphate <=> D-Ribose 5-phosphate. D-Ribose 5-phosphate <=> D-Ribulose 5-phosphate (R01056, EC 5.3.1.6). Catalysed by ribose 5-phosphate isomerase B: RN08_2731.
6. D-Ribose 5-phosphate + D-Xylulose 5-phosphate <=> Sedoheptulose 7-phosphate + D-Glyceraldehyde 3-phosphate. Sedoheptulose 7-phosphate + D-Glyceraldehyde 3-phosphate <=> D-Ribose 5-phosphate + D-Xylulose 5-phosphate (R01641, EC 2.2.1.1). Catalysed by transketolase: RN08_1620.
7. Sedoheptulose 7-phosphate + D-Glyceraldehyde 3-phosphate <=> D-Erythrose 4-phosphate + D-Fructose 6-phosphate (R08575, EC 2.2.1.2). Catalysed by transaldolase: RN08_1619.
8. D-Erythrose 4-phosphate + D-Xylulose 5-phosphate <=> D-Fructose 6-phosphate + D-Glyceraldehyde 3-phosphate. D-Fructose 6-phosphate + D-Glyceraldehyde 3-phosphate <=> D-Erythrose 4-phosphate + D-Xylulose 5-phosphate (R01067, EC 2.2.1.1). Catalysed by transketolase: RN08_1620.
9. D-Fructose 6-phosphate <=> alpha-D-Glucose 6-phosphate. alpha-D-Glucose 6-phosphate <=> D-Fructose 6-phosphate (R13199, EC 5.3.1.9). Catalysed by glucose-6-phosphate isomerase: RN08_1053.
10. alpha-D-Glucose 6-phosphate <=> beta-D-Glucose 6-phosphate (R02739, EC 5.3.1.9). Catalysed by glucose-6-phosphate isomerase: RN08_1053.

[Valine/isoleucine biosynthesis, pyruvate => valine / 2-oxobutanoate => isoleucine (module M00019, complete in this genome)]
1. Pyruvate <=> (S)-2-Acetolactate. (S)-2-Acetolactate + CO2 <=> 2 Pyruvate (R00226, EC 2.2.1.6). Catalysed by acetolactate synthase I/II/III large subunit: RN08_3315, RN08_3830, RN08_3872; acetolactate synthase I/III small subunit: RN08_3314.
2. (S)-2-Acetolactate <=> 3-Hydroxy-3-methyl-2-oxobutanoic acid (R05071, EC 1.1.1.86). Catalysed by ketol-acid reductoisomerase: RN08_3313.
3. 3-Hydroxy-3-methyl-2-oxobutanoic acid => (R)-2,3-Dihydroxy-3-methylbutanoate. (R)-2,3-Dihydroxy-3-methylbutanoate + NADP+ <=> 3-Hydroxy-3-methyl-2-oxobutanoic acid + NADPH + H+ (R04440, EC 1.1.1.86). Catalysed by ketol-acid reductoisomerase: RN08_3313.
Alternative to steps 2-3: (S)-2-Acetolactate => (R)-2,3-Dihydroxy-3-methylbutanoate. (R)-2,3-Dihydroxy-3-methylbutanoate + NADP+ <=> (S)-2-Acetolactate + NADPH + H+ (R04439, EC 1.1.1.86). Catalysed by ketol-acid reductoisomerase: RN08_3313.
4. (R)-2,3-Dihydroxy-3-methylbutanoate <=> 3-Methyl-2-oxobutanoic acid. (R)-2,3-Dihydroxy-3-methylbutanoate <=> 3-Methyl-2-oxobutanoic acid + H2O (R04441, EC 4.2.1.9). Catalysed by dihydroxy-acid dehydratase: RN08_0215, RN08_0216.
5. 3-Methyl-2-oxobutanoic acid <=> L-Valine. L-Valine + 2-Oxoglutarate <=> 3-Methyl-2-oxobutanoic acid + L-Glutamate (R01214, EC 2.6.1.42). Catalysed by branched-chain amino acid aminotransferase: RN08_2453.
6. New starting compound: 2-Oxobutanoate <=> (S)-2-Aceto-2-hydroxybutanoate. Pyruvate + 2-Oxobutanoate <=> (S)-2-Aceto-2-hydroxybutanoate + CO2 (R08648, EC 2.2.1.6). Catalysed by acetolactate synthase I/II/III large subunit: RN08_3315, RN08_3830, RN08_3872; acetolactate synthase I/III small subunit: RN08_3314.
7. (S)-2-Aceto-2-hydroxybutanoate <=> (R)-3-Hydroxy-3-methyl-2-oxopentanoate (R05069, EC 1.1.1.86). Catalysed by ketol-acid reductoisomerase: RN08_3313.
8. (R)-3-Hydroxy-3-methyl-2-oxopentanoate => (R)-2,3-Dihydroxy-3-methylpentanoate. (R)-2,3-Dihydroxy-3-methylpentanoate + NADP+ <=> (R)-3-Hydroxy-3-methyl-2-oxopentanoate + NADPH + H+ (R05068, EC 1.1.1.86). Catalysed by ketol-acid reductoisomerase: RN08_3313.
9. (R)-2,3-Dihydroxy-3-methylpentanoate <=> (S)-3-Methyl-2-oxopentanoic acid. (R)-2,3-Dihydroxy-3-methylpentanoate <=> (S)-3-Methyl-2-oxopentanoic acid + H2O (R05070, EC 4.2.1.9). Catalysed by dihydroxy-acid dehydratase: RN08_0215, RN08_0216.
10. (S)-3-Methyl-2-oxopentanoic acid <=> L-Isoleucine. L-Isoleucine + 2-Oxoglutarate <=> (S)-3-Methyl-2-oxopentanoic acid + L-Glutamate (R02199, EC 2.6.1.42). Catalysed by branched-chain amino acid aminotransferase: RN08_2453.

[Glycolysis (Embden-Meyerhof pathway), glucose => pyruvate (module M00001, complete in this genome)]
1. alpha-D-Glucose <=> alpha-D-Glucose 6-phosphate. ATP + alpha-D-Glucose <=> ADP + alpha-D-Glucose 6-phosphate (R01786, EC 2.7.1.2). Catalysed by glucokinase: RN08_0725. Alternatively: Polyphosphate + alpha-D-Glucose <=> Polyphosphate + alpha-D-Glucose 6-phosphate (R02189, EC 2.7.1.63). Catalysed by polyphosphate glucokinase: RN08_2987.
2. alpha-D-Glucose 6-phosphate <=> D-Fructose 6-phosphate. Reaction R13199 (RN08_1053), as in step 9 of module M00004.
3. D-Fructose 6-phosphate <=> D-Fructose 1,6-bisphosphate. ATP + D-Fructose 6-phosphate <=> ADP + D-Fructose 1,6-bisphosphate (R00756, EC 2.7.1.11). Catalysed by 6-phosphofructokinase 2: RN08_2248; ATP-dependent phosphofructokinase / diphosphate-dependent phosphofructokinase: RN08_3322.
4. D-Fructose 1,6-bisphosphate <=> Glycerone phosphate + D-Glyceraldehyde 3-phosphate (R01068, EC 4.1.2.13). Catalysed by fructose-bisphosphate aldolase, class II: RN08_0408.
5. Glycerone phosphate <=> D-Glyceraldehyde 3-phosphate. D-Glyceraldehyde 3-phosphate <=> Glycerone phosphate (R01015, EC 5.3.1.1). Catalysed by triosephosphate isomerase (TIM): RN08_1605.
6. D-Glyceraldehyde 3-phosphate <=> 3-Phospho-D-glyceroyl phosphate. D-Glyceraldehyde 3-phosphate + Orthophosphate + NAD+ <=> 3-Phospho-D-glyceroyl phosphate + NADH + H+ (R01061, EC 1.2.1.12). Catalysed by glyceraldehyde 3-phosphate dehydrogenase (phosphorylating): RN08_1603.
7. 3-Phospho-D-glyceroyl phosphate <=> 3-Phospho-D-glycerate. ATP + 3-Phospho-D-glycerate <=> ADP + 3-Phospho-D-glyceroyl phosphate (R01512, EC 2.7.2.3). Catalysed by phosphoglycerate kinase: RN08_1604.
8. 3-Phospho-D-glycerate <=> 2-Phospho-D-glycerate. 2-Phospho-D-glycerate <=> 3-Phospho-D-glycerate (R01518, EC 5.4.2.11). Catalysed by 2,3-bisphosphoglycerate-dependent phosphoglycerate mutase: RN08_0543.
9. 2-Phospho-D-glycerate <=> Phosphoenolpyruvate. 2-Phospho-D-glycerate <=> Phosphoenolpyruvate + H2O (R00658, EC 4.2.1.11). Catalysed by enolase 1/2/3: RN08_1144.
10. Phosphoenolpyruvate <=> Pyruvate. ATP + Pyruvate <=> ADP + Phosphoenolpyruvate (R00200, EC 2.7.1.40). Catalysed by pyruvate kinase: RN08_1790.

[Histidine biosynthesis, PRPP => histidine (module M00026, complete in this genome)]
1. 5-Phospho-alpha-D-ribose 1-diphosphate <=> 1-(5-Phospho-D-ribosyl)-ATP. 1-(5-Phospho-D-ribosyl)-ATP + Diphosphate <=> ATP + 5-Phospho-alpha-D-ribose 1-diphosphate (R01071, EC 2.4.2.17). Catalysed by ATP phosphoribosyltransferase: RN08_2351.
2. 1-(5-Phospho-D-ribosyl)-ATP <=> Phosphoribosyl-AMP. 1-(5-Phospho-D-ribosyl)-ATP + H2O <=> Phosphoribosyl-AMP + Diphosphate (R04035, EC 3.6.1.31). Catalysed by phosphoribosyl-ATP pyrophosphohydrolase: RN08_2352.
3. Phosphoribosyl-AMP <=> 5-(5-Phospho-D-ribosylaminoformimino)-1-(5-phosphoribosyl)-imidazole-4-carboxamide. Phosphoribosyl-AMP + H2O <=> 5-(5-Phospho-D-ribosylaminoformimino)-1-(5-phosphoribosyl)-imidazole-4-carboxamide (R04037, EC 3.5.4.19). Catalysed by phosphoribosyl-AMP cyclohydrolase: RN08_1779.
4. 5-(5-Phospho-D-ribosylaminoformimino)-1-(5-phosphoribosyl)-imidazole-4-carboxamide <=> N-(5'-Phospho-D-1'-ribulosylformimino)-5-amino-1-(5''-phospho-D-ribosyl)-4-imidazolecarboxamide (R04640, EC 5.3.1.16). Catalysed by phosphoribosyl isomerase A: RN08_1776.
5. N-(5'-Phospho-D-1'-ribulosylformimino)-5-amino-1-(5''-phospho-D-ribosyl)-4-imidazolecarboxamide <=> D-erythro-1-(Imidazol-4-yl)glycerol 3-phosphate. N-(5'-Phospho-D-1'-ribulosylformimino)-5-amino-1-(5''-phospho-D-ribosyl)-4-imidazolecarboxamide + L-Glutamine <=> D-erythro-1-(Imidazol-4-yl)glycerol 3-phosphate + 1-(5'-Phosphoribosyl)-5-amino-4-imidazolecarboxamide + L-Glutamate (R04558, EC 4.3.2.10). Catalysed by imidazole glycerol-phosphate synthase subunit HisF: RN08_1778; imidazole glycerol-phosphate synthase subunit HisH: RN08_1775.
6. D-erythro-1-(Imidazol-4-yl)glycerol 3-phosphate <=> 3-(Imidazol-4-yl)-2-oxopropyl phosphate. D-erythro-1-(Imidazol-4-yl)glycerol 3-phosphate <=> 3-(Imidazol-4-yl)-2-oxopropyl phosphate + H2O (R03457, EC 4.2.1.19). Catalysed by imidazoleglycerol-phosphate dehydratase: RN08_1774.
7. 3-(Imidazol-4-yl)-2-oxopropyl phosphate <=> L-Histidinol phosphate. L-Histidinol phosphate + 2-Oxoglutarate <=> 3-(Imidazol-4-yl)-2-oxopropyl phosphate + L-Glutamate (R03243, EC 2.6.1.9). Catalysed by histidinol-phosphate aminotransferase: RN08_1773, RN08_2478, RN08_4160.
8. L-Histidinol phosphate <=> L-Histidinol. L-Histidinol phosphate + H2O <=> L-Histidinol + Orthophosphate (R03013, EC 3.1.3.15). Catalysed by histidinol-phosphatase: RN08_3458.
9. L-Histidinol <=> L-Histidinal. L-Histidinol + NAD+ <=> L-Histidinal + NADH + H+ (R03012, EC 1.1.1.23). Catalysed by histidinol dehydrogenase: RN08_1772.
10. L-Histidinal <=> L-Histidine. L-Histidinal + H2O + NAD+ <=> L-Histidine + NADH + H+ (R01163, EC 1.1.1.23). Catalysed by histidinol dehydrogenase: RN08_1772.

[Lysine biosynthesis, succinyl-DAP pathway, aspartate => lysine (module M00016, complete in this genome)]
1. L-Aspartate <=> 4-Phospho-L-aspartate. ATP + L-Aspartate <=> ADP + 4-Phospho-L-aspartate (R00480, EC 2.7.2.4). Catalysed by aspartate kinase: RN08_4091.
2. 4-Phospho-L-aspartate <=> L-Aspartate 4-semialdehyde. L-Aspartate 4-semialdehyde + Orthophosphate + NADP+ <=> 4-Phospho-L-aspartate + NADPH + H+ (R02291, EC 1.2.1.11). Catalysed by aspartate-semialdehyde dehydrogenase: RN08_4090.
3. L-Aspartate 4-semialdehyde <=> (2S,4S)-4-Hydroxy-2,3,4,5-tetrahydrodipicolinate. L-Aspartate 4-semialdehyde + Pyruvate <=> (2S,4S)-4-Hydroxy-2,3,4,5-tetrahydrodipicolinate + H2O (R10147, EC 4.3.3.7). Catalysed by 4-hydroxy-tetrahydrodipicolinate synthase: RN08_3039.
4. (2S,4S)-4-Hydroxy-2,3,4,5-tetrahydrodipicolinate <=> 2,3,4,5-Tetrahydrodipicolinate. 2,3,4,5-Tetrahydrodipicolinate + NAD+ + H2O <=> (2S,4S)-4-Hydroxy-2,3,4,5-tetrahydrodipicolinate + NADH + H+ (R04198, EC 1.17.1.8). Catalysed by 4-hydroxy-tetrahydrodipicolinate reductase: RN08_3059. Alternatively: 2,3,4,5-Tetrahydrodipicolinate + NADP+ + H2O <=> (2S,4S)-4-Hydroxy-2,3,4,5-tetrahydrodipicolinate + NADPH + H+ (R04199, EC 1.17.1.8). Catalysed by 4-hydroxy-tetrahydrodipicolinate reductase: RN08_3059.
5. 2,3,4,5-Tetrahydrodipicolinate <=> N-Succinyl-2-L-amino-6-oxoheptanedioate. Succinyl-CoA + 2,3,4,5-Tetrahydrodipicolinate + H2O <=> CoA + N-Succinyl-2-L-amino-6-oxoheptanedioate (R04365, EC 2.3.1.117). Catalysed by 2,3,4,5-tetrahydropyridine-2,6-dicarboxylate N-succinyltransferase: RN08_1344.
6. N-Succinyl-2-L-amino-6-oxoheptanedioate <=> N-Succinyl-LL-2,6-diaminoheptanedioate. N-Succinyl-LL-2,6-diaminoheptanedioate + 2-Oxoglutarate <=> N-Succinyl-2-L-amino-6-oxoheptanedioate + L-Glutamate (R04475, EC 2.6.1.17). Catalysed by acetylornithine/N-succinyldiaminopimelate aminotransferase: RN08_1834; N-succinyldiaminopimelate aminotransferase: RN08_0954.
7. N-Succinyl-LL-2,6-diaminoheptanedioate <=> LL-2,6-Diaminoheptanedioate. N-Succinyl-LL-2,6-diaminoheptanedioate + H2O <=> Succinate + LL-2,6-Diaminoheptanedioate (R02734, EC 3.5.1.18). Catalysed by succinyl-diaminopimelate desuccinylase: RN08_1345.
8. LL-2,6-Diaminoheptanedioate <=> meso-2,6-Diaminoheptanedioate (R02735, EC 5.1.1.7). Catalysed by diaminopimelate epimerase: RN08_3011.
9. meso-2,6-Diaminoheptanedioate <=> L-Lysine. meso-2,6-Diaminoheptanedioate <=> L-Lysine + CO2 (R00451, EC 4.1.1.20). Catalysed by diaminopimelate decarboxylase: RN08_1447.

[Methionine biosynthesis, aspartate => homoserine => methionine (module M00017, complete in this genome)]
1. L-Aspartate <=> 4-Phospho-L-aspartate. Reaction R00480 (RN08_4091), as in step 1 of module M00016.
2. 4-Phospho-L-aspartate <=> L-Aspartate 4-semialdehyde. Reaction R02291 (RN08_4090), as in step 2 of module M00016.
3. L-Aspartate 4-semialdehyde <=> L-Homoserine. L-Homoserine + NAD+ <=> L-Aspartate 4-semialdehyde + NADH + H+ (R01773, EC 1.1.1.3). Catalysed by homoserine dehydrogenase: RN08_1448. Alternatively: L-Homoserine + NADP+ <=> L-Aspartate 4-semialdehyde + NADPH + H+ (R01775, EC 1.1.1.3). Catalysed by homoserine dehydrogenase: RN08_1448.
4. L-Homoserine <=> O-Succinyl-L-homoserine. Succinyl-CoA + L-Homoserine <=> CoA + O-Succinyl-L-homoserine (R01777, EC 2.3.1.46). Catalysed by homoserine O-acetyltransferase/O-succinyltransferase: RN08_3690.
5. O-Succinyl-L-homoserine <=> L-Cystathionine. O-Succinyl-L-homoserine + L-Cysteine <=> L-Cystathionine + Succinate (R03260, EC 2.5.1.48). Catalysed by cystathionine gamma-synthase: RN08_1210.
6. From the product of step 3: L-Homoserine <=> O-Phospho-L-homoserine. ATP + L-Homoserine <=> ADP + O-Phospho-L-homoserine (R01771, EC 2.7.1.39). Catalysed by homoserine kinase: RN08_1451.
7. O-Phospho-L-homoserine <=> L-Cystathionine. Reaction R13363. No gene is listed for this step.
8. L-Cystathionine <=> L-Homocysteine. L-Cystathionine + H2O <=> L-Homocysteine + Ammonia + Pyruvate (R01286, EC 4.4.1.13). Catalysed by cysteine-S-conjugate beta-lyase: RN08_0088, RN08_2538.
9. L-Homocysteine <=> L-Methionine. 5-Methyltetrahydrofolate + L-Homocysteine <=> Tetrahydrofolate + L-Methionine (R00946, EC 2.1.1.13). Catalysed by 5-methyltetrahydrofolate--homocysteine methyltransferase: RN08_2354. Alternatively: 5-Methyltetrahydropteroyltri-L-glutamate + L-Homocysteine <=> Tetrahydropteroyltri-L-glutamate + L-Methionine (R04405, EC 2.1.1.14). Catalysed by 5-methyltetrahydropteroyltriglutamate--homocysteine methyltransferase: RN08_1272.

[Cobalamin biosynthesis, cobyrinate a,c-diamide => cobalamin (module M00122, complete in this genome)]
1. Cob(II)yrinate a,c diamide <=> Adenosyl cobyrinate a,c diamide. 2 ATP + 2 Cob(II)yrinate a,c diamide + [Reduced NADPH---hemoprotein reductase] <=> 2 Triphosphate + 2 Adenosyl cobyrinate a,c diamide + [Oxidized NADPH---hemoprotein reductase] (R12184, EC 2.5.1.17). Catalysed by cob(I)alamin adenosyltransferase: RN08_1471; cob(I)alamin adenosyltransferase: RN08_3140.
2. Adenosyl cobyrinate a,c diamide <=> Adenosyl cobyrinate hexaamide. Adenosyl cobyrinate a,c diamide + 4 L-Glutamine + 4 ATP + 4 H2O <=> Adenosyl cobyrinate hexaamide + 4 L-Glutamate + 4 Orthophosphate + 4 ADP (R05225, EC 6.3.5.10). Catalysed by adenosylcobyric acid synthase: RN08_0287.
3. Adenosyl cobyrinate hexaamide <=> Adenosyl cobinamide. ATP + Adenosyl cobyrinate hexaamide + (R)-1-Aminopropan-2-ol <=> ADP + Orthophosphate + Adenosyl cobinamide (R07302, EC 6.3.1.10). Catalysed by adenosylcobinamide-phosphate synthase: RN08_2482.
4. Adenosyl cobinamide <=> Adenosyl cobinamide phosphate. Adenosyl cobinamide + ATP <=> Adenosyl cobinamide phosphate + ADP (R05221, EC 2.7.1.156). Catalysed by adenosylcobinamide kinase / adenosylcobinamide-phosphate guanylyltransferase: RN08_0286. Alternatively: Adenosyl cobinamide + GTP <=> Adenosyl cobinamide phosphate + GDP (R06558, EC 2.7.1.156). Catalysed by adenosylcobinamide kinase / adenosylcobinamide-phosphate guanylyltransferase: RN08_0286.
Alternative to steps 3-4: Adenosyl cobyrinate hexaamide <=> Adenosyl cobinamide phosphate. Adenosyl cobyrinate hexaamide + D-1-Aminopropan-2-ol O-phosphate + ATP <=> Adenosyl cobinamide phosphate + ADP + Orthophosphate (R06529, EC 6.3.1.10). Catalysed by adenosylcobinamide-phosphate synthase: RN08_2482.
5. Adenosyl cobinamide phosphate <=> Adenosine-GDP-cobinamide. Adenosyl cobinamide phosphate + GTP <=> Adenosine-GDP-cobinamide + Diphosphate (R05222, EC 2.7.7.62). Catalysed by adenosylcobinamide kinase / adenosylcobinamide-phosphate guanylyltransferase: RN08_0286.
6. New starting compound: Dimethylbenzimidazole <=> N1-(5-Phospho-alpha-D-ribosyl)-5,6-dimethylbenzimidazole. Nicotinate D-ribonucleotide + Dimethylbenzimidazole <=> Nicotinate + N1-(5-Phospho-alpha-D-ribosyl)-5,6-dimethylbenzimidazole + H+ (R04148, EC 2.4.2.21). Catalysed by nicotinate-nucleotide--dimethylbenzimidazole phosphoribosyltransferase: RN08_2450.
7. N1-(5-Phospho-alpha-D-ribosyl)-5,6-dimethylbenzimidazole <=> alpha-Ribazole. N1-(5-Phospho-alpha-D-ribosyl)-5,6-dimethylbenzimidazole + H2O <=> alpha-Ribazole + Orthophosphate (R04594, EC 3.1.3.73). Catalysed by ribonuclease H / adenosylcobalamin/alpha-ribazole phosphatase: RN08_2474.
8. Adenosine-GDP-cobinamide + alpha-Ribazole <=> Cobamide coenzyme. Cobamide coenzyme + GMP <=> Adenosine-GDP-cobinamide + alpha-Ribazole (R05223, EC 2.7.8.26). Catalysed by adenosylcobinamide-GDP ribazoletransferase: RN08_2451.

[Gluconeogenesis, oxaloacetate => fructose-6P (module M00003, complete in this genome)]
1. Oxaloacetate <=> Phosphoenolpyruvate. GTP + Oxaloacetate <=> GDP + Phosphoenolpyruvate + CO2 (R00431, EC 4.1.1.32). Catalysed by phosphoenolpyruvate carboxykinase (GTP): RN08_0241. Alternatively: ITP + Oxaloacetate <=> IDP + Phosphoenolpyruvate + CO2 (R00726, EC 4.1.1.32). Catalysed by phosphoenolpyruvate carboxykinase (GTP): RN08_0241.
2. Phosphoenolpyruvate <=> 2-Phospho-D-glycerate. Reaction R00658 (RN08_1144), as in step 9 of module M00001.
3. 2-Phospho-D-glycerate <=> 3-Phospho-D-glycerate. Reaction R01518 (RN08_0543), as in step 8 of module M00001.
4. 3-Phospho-D-glycerate <=> 3-Phospho-D-glyceroyl phosphate. Reaction R01512 (RN08_1604), as in step 7 of module M00001.
5. 3-Phospho-D-glyceroyl phosphate <=> D-Glyceraldehyde 3-phosphate. Reaction R01061 (RN08_1603), as in step 6 of module M00001.
6. D-Glyceraldehyde 3-phosphate <=> Glycerone phosphate. Reaction R01015 (RN08_1605), as in step 5 of module M00001.
7. Glycerone phosphate + D-Glyceraldehyde 3-phosphate <=> D-Fructose 1,6-bisphosphate. Reaction R01068 (RN08_0408), as in step 4 of module M00001.
8. D-Fructose 1,6-bisphosphate <=> D-Fructose 6-phosphate. D-Fructose 1,6-bisphosphate + H2O <=> D-Fructose 6-phosphate + Orthophosphate (R00762, EC 3.1.3.11). Catalysed by fructose-1,6-bisphosphatase II: RN08_1234; fructose-bisphosphatase: RN08_3548.

[C5 isoprenoid biosynthesis, non-mevalonate pathway (module M00096, complete in this genome)]
1. D-Glyceraldehyde 3-phosphate + Pyruvate <=> 1-Deoxy-D-xylulose 5-phosphate. Pyruvate + D-Glyceraldehyde 3-phosphate <=> 1-Deoxy-D-xylulose 5-phosphate + CO2 (R05636, EC 2.2.1.7). Catalysed by 1-deoxy-D-xylulose-5-phosphate synthase: RN08_2967, RN08_3728.
2. 1-Deoxy-D-xylulose 5-phosphate <=> 2-C-Methyl-D-erythritol 4-phosphate. 2-C-Methyl-D-erythritol 4-phosphate + NADP+ <=> 1-Deoxy-D-xylulose 5-phosphate + NADPH + H+ (R05688, EC 1.1.1.267). Catalysed by 1-deoxy-D-xylulose-5-phosphate reductoisomerase: RN08_3165.
3. 2-C-Methyl-D-erythritol 4-phosphate <=> 4-(Cytidine 5'-diphospho)-2-C-methyl-D-erythritol. 2-C-Methyl-D-erythritol 4-phosphate + CTP <=> 4-(Cytidine 5'-diphospho)-2-C-methyl-D-erythritol + Diphosphate (R05633, EC 2.7.7.60). Catalysed by 2-C-methyl-D-erythritol 4-phosphate cytidylyltransferase: RN08_3960.
4. 4-(Cytidine 5'-diphospho)-2-C-methyl-D-erythritol <=> 2-Phospho-4-(cytidine 5'-diphospho)-2-C-methyl-D-erythritol. 4-(Cytidine 5'-diphospho)-2-C-methyl-D-erythritol + ATP <=> 2-Phospho-4-(cytidine 5'-diphospho)-2-C-methyl-D-erythritol + ADP (R05634, EC 2.7.1.148). Catalysed by 4-diphosphocytidyl-2-C-methyl-D-erythritol kinase: RN08_1131.
5. 2-Phospho-4-(cytidine 5'-diphospho)-2-C-methyl-D-erythritol <=> 2-C-Methyl-D-erythritol 2,4-cyclodiphosphate. 2-Phospho-4-(cytidine 5'-diphospho)-2-C-methyl-D-erythritol <=> 2-C-Methyl-D-erythritol 2,4-cyclodiphosphate + CMP (R05637, EC 4.6.1.12). Catalysed by 2-C-methyl-D-erythritol 2,4-cyclodiphosphate synthase: RN08_3959.
6. 2-C-Methyl-D-erythritol 2,4-cyclodiphosphate <=> 1-Hydroxy-2-methyl-2-butenyl 4-diphosphate. 2-C-Methyl-D-erythritol 2,4-cyclodiphosphate + 2 Reduced ferredoxin <=> 1-Hydroxy-2-methyl-2-butenyl 4-diphosphate + H2O + 2 Oxidized ferredoxin (R08689, EC 1.17.7.1). Catalysed by (E)-4-hydroxy-3-methylbut-2-enyl-diphosphate synthase: RN08_3163. Alternatively: 1-Hydroxy-2-methyl-2-butenyl 4-diphosphate + H2O + Oxidized flavodoxin <=> 2-C-Methyl-D-erythritol 2,4-cyclodiphosphate + Reduced flavodoxin (R10859, EC 1.17.7.3). Catalysed by (E)-4-hydroxy-3-methylbut-2-enyl-diphosphate synthase: RN08_3163.
7. 1-Hydroxy-2-methyl-2-butenyl 4-diphosphate <=> Isopentenyl diphosphate. 1-Hydroxy-2-methyl-2-butenyl 4-diphosphate + 2 Reduced ferredoxin + 2 H+ <=> Isopentenyl diphosphate + 2 Oxidized ferredoxin + H2O (R05884, EC 1.17.7.4). Catalysed by 4-hydroxy-3-methylbut-2-en-1-yl diphosphate reductase: RN08_1246, RN08_3729.
8. Isopentenyl diphosphate <=> Dimethylallyl diphosphate (R01123, EC 5.3.3.2). Catalysed by isopentenyl-diphosphate Delta-isomerase: RN08_1939.

[Heme biosynthesis, bacteria, glutamyl-tRNA => coproporphyrin III => heme (module M00926, complete in this genome)]
1. L-Glutamyl-tRNA(Glu) <=> (S)-4-Amino-5-oxopentanoate. L-Glutamyl-tRNA(Glu) + NADPH + H+ <=> (S)-4-Amino-5-oxopentanoate + tRNA(Glu) + NADP+ (R04109, EC 1.2.1.70). Catalysed by glutamyl-tRNA reductase: RN08_0569.
2. (S)-4-Amino-5-oxopentanoate <=> 5-Aminolevulinate. 5-Aminolevulinate <=> (S)-4-Amino-5-oxopentanoate (R02272, EC 5.4.3.8). Catalysed by glutamate-1-semialdehyde 2,1-aminomutase: RN08_0586.
3. 5-Aminolevulinate <=> Porphobilinogen. 2 5-Aminolevulinate <=> Porphobilinogen + 2 H2O (R00036, EC 4.2.1.24). Catalysed by porphobilinogen synthase: RN08_0573.
4. Porphobilinogen <=> Hydroxymethylbilane. 4 Porphobilinogen + H2O <=> Hydroxymethylbilane + 4 Ammonia (R00084, EC 2.5.1.61). Catalysed by hydroxymethylbilane synthase: RN08_0570.
5. Hydroxymethylbilane <=> Uroporphyrinogen III. Hydroxymethylbilane <=> Uroporphyrinogen III + H2O (R03165, EC 4.2.1.75). Catalysed by uroporphyrinogen-III synthase: RN08_0292; uroporphyrinogen III methyltransferase / synthase: RN08_0571.
6. Uroporphyrinogen III <=> Coproporphyrinogen III. Uroporphyrinogen III <=> Coproporphyrinogen III + 4 CO2 (R03197, EC 4.1.1.37). Catalysed by uroporphyrinogen decarboxylase: RN08_2963.
7. Coproporphyrinogen III <=> Coproporphyrin III. Coproporphyrinogen III + 3 Oxygen <=> Coproporphyrin III + 3 Hydrogen peroxide (R04178, EC 1.3.3.15). Catalysed by protoporphyrinogen/coproporphyrinogen III oxidase: RN08_2961.
8. Coproporphyrin III <=> Fe-coproporphyrin III. Fe-coproporphyrin III + 2 H+ <=> Coproporphyrin III + Fe2+ (R11329, EC 4.99.1.9). Catalysed by protoporphyrin/coproporphyrin ferrochelatase: RN08_1664.
9. Fe-coproporphyrin III <=> Heme. Fe-coproporphyrin III + 2 Hydrogen peroxide <=> Heme + 2 CO2 + 4 H2O (R11522, EC 1.3.98.5). Catalysed by hydrogen peroxide-dependent heme synthase: RN08_2960.

[Deoxyribonucleotide biosynthesis, ADP/GDP/CDP/UDP => dATP/dGTP/dCTP/dUTP (module M00053, complete in this genome)]
1. ADP <=> dADP. dADP + Thioredoxin disulfide + H2O <=> Thioredoxin + ADP (R02017, EC 1.17.4.1). Catalysed by ribonucleoside-diphosphate reductase alpha chain: RN08_0636, RN08_3362; ribonucleoside-diphosphate reductase beta chain: RN08_0264, RN08_2188, RN08_3359.
2. dADP <=> dATP. ATP + dADP <=> ADP + dATP (R01137, EC 2.7.4.6). Catalysed by nucleoside-diphosphate kinase: RN08_2713.
3. New starting compound: GDP <=> dGDP. dGDP + Thioredoxin disulfide + H2O <=> GDP + Thioredoxin (R02019, EC 1.17.4.1). Catalysed by ribonucleoside-diphosphate reductase alpha chain: RN08_0636, RN08_3362; ribonucleoside-diphosphate reductase beta chain: RN08_0264, RN08_2188, RN08_3359.
4. dGDP <=> dGTP. ATP + dGDP <=> ADP + dGTP (R01857, EC 2.7.4.6). Catalysed by nucleoside-diphosphate kinase: RN08_2713.
5. New starting compound: CDP <=> dCDP. dCDP + Thioredoxin disulfide + H2O <=> Thioredoxin + CDP (R02024, EC 1.17.4.1). Catalysed by ribonucleoside-diphosphate reductase alpha chain: RN08_0636, RN08_3362; ribonucleoside-diphosphate reductase beta chain: RN08_0264, RN08_2188, RN08_3359.
6. dCDP <=> dCTP. ATP + dCDP <=> ADP + dCTP (R02326, EC 2.7.4.6). Catalysed by nucleoside-diphosphate kinase: RN08_2713.
7. New starting compound: UDP <=> dUDP. dUDP + Thioredoxin disulfide + H2O <=> Thioredoxin + UDP (R02018, EC 1.17.4.1). Catalysed by ribonucleoside-diphosphate reductase alpha chain: RN08_0636, RN08_3362; ribonucleoside-diphosphate reductase beta chain: RN08_0264, RN08_2188, RN08_3359.
8. dUDP <=> dUTP. ATP + dUDP <=> ADP + dUTP (R02331, EC 2.7.4.6). Catalysed by nucleoside-diphosphate kinase: RN08_2713.

[Siroheme biosynthesis, glutamyl-tRNA => siroheme (module M00846, complete in this genome)]
1. L-Glutamyl-tRNA(Glu) <=> (S)-4-Amino-5-oxopentanoate. Reaction R04109 (RN08_0569), as in step 1 of module M00926.
2. (S)-4-Amino-5-oxopentanoate <=> 5-Aminolevulinate. Reaction R02272 (RN08_0586), as in step 2 of module M00926.
3. 5-Aminolevulinate <=> Porphobilinogen. Reaction R00036 (RN08_0573), as in step 3 of module M00926.
4. Porphobilinogen <=> Hydroxymethylbilane. Reaction R00084 (RN08_0570), as in step 4 of module M00926.
5. Hydroxymethylbilane <=> Uroporphyrinogen III. Reaction R03165 (RN08_0292, RN08_0571), as in step 5 of module M00926.
6. Uroporphyrinogen III <=> Precorrin 2. 2 S-Adenosyl-L-methionine + Uroporphyrinogen III <=> 2 S-Adenosyl-L-homocysteine + Precorrin 2 (R03194, EC 2.1.1.107). Catalysed by uroporphyrin-III C-methyltransferase / precorrin-2 dehydrogenase / sirohydrochlorin ferrochelatase: RN08_3138; uroporphyrinogen III methyltransferase / synthase: RN08_0571.
7. Precorrin 2 <=> Sirohydrochlorin. Precorrin 2 + NAD+ <=> Sirohydrochlorin + NADH + H+ (R03947, EC 1.3.1.76). Catalysed by uroporphyrin-III C-methyltransferase / precorrin-2 dehydrogenase / sirohydrochlorin ferrochelatase: RN08_3138.
8. Sirohydrochlorin <=> Siroheme. Siroheme + 2 H+ <=> Fe2+ + Sirohydrochlorin (R02864, EC 4.99.1.4). Catalysed by uroporphyrin-III C-methyltransferase / precorrin-2 dehydrogenase / sirohydrochlorin ferrochelatase: RN08_3138.

[Methylcitrate cycle (module M00982, complete in this genome)]
1. Oxaloacetate + Propanoyl-CoA <=> 2-Methylcitrate. 2-Methylcitrate + CoA <=> Propanoyl-CoA + Oxaloacetate + H2O (R00931, EC 2.3.3.5). Catalysed by 2-methylcitrate synthase: RN08_1270.
